# Cardiolipin Biosynthesis CL(i-12:0/a-21:0/i-18:0/i-24:0)[rac] (SMP0424384)

Organism: Mus musculus
Category: Metabolite Pathway / Metabolic

## Description
Cardiolipin (CL) is an important component of the inner mitochondrial membrane where it constitutes about 20% of the total lipid composition. It is essential for the optimal function of numerous enzymes that are involved in mitochondrial energy metabolism (Wikipedia). Cardiolipin biosynthesis occurs mainly in the mitochondria, but there also exists an alternative synthesis route for CDP-diacylglycerol that takes place in the endoplasmic reticulum. This second route may supplement this pathway. All membrane-localized enzymes are coloured dark green in the image. First, dihydroxyacetone phosphate (or glycerone phosphate) from glycolysis is used by the cytosolic enzyme glycerol-3-phosphate dehydrogenase [NAD(+)] to synthesize sn-glycerol 3-phosphate. Second, the mitochondrial outer membrane enzyme glycerol-3-phosphate acyltransferase esterifies an acyl-group to the sn-1 position of sn-glycerol 3-phosphate to form 1-acyl-sn-glycerol 3-phosphate (lysophosphatidic acid or LPA). Third, the enzyme 1-acyl-sn-glycerol-3-phosphate acyltransferase converts LPA into phosphatidic acid (PA or 1,2-diacyl-sn-glycerol 3-phosphate) by esterifying an acyl-group to the sn-2 position of the glycerol backbone. PA is then transferred to the inner mitochondrial membrane to continue cardiolipin synthesis. Fourth, magnesium-dependent phosphatidate cytidylyltransferase catalyzes the conversion of PA into CDP-diacylglycerol. Fifth, CDP-diacylglycerol--glycerol-3-phosphate 3-phosphatidyltransferase synthesizes phosphatidylglycerophosphate (PGP). Sixth, phosphatidylglycerophosphatase and protein-tyrosine phosphatase dephosphorylates PGP to form phosphatidylglycerol (PG). Last, cardiolipin synthase catalyzes the synthesis of cardiolipin by transferring a phosphatidyl group from a second CDP-diacylglycerol to PG. It requires a divalent metal cation cofactor.

## References
PMID 3027100, PMID 3755721, PMID 3015943, PMID 1721057, PMID 16682971, PMID 16141072